Chalmers_halov2 (helloftroy/PhD-Programs): heme b biosynthesis II (anaerobic)
Organism: an organism or community that the file does not name
3 reactions and 4 genes.
The model file names no subsystems; reactions are grouped by the subsystem or pathway that their identifiers have in BiGG, VMH, KEGG or MetaCyc, so a group may be only a fragment of its pathway.

1. Uroporphyrinogen decarboxylase (uroporphyrinogen III)
   4 H+ + Uroporphyrinogen III => 4 CO2 + Coproporphyrinogen III  (cytosol)
   Genes: TD01GL003637

2. Oxygen Independent coproporphyrinogen-III oxidase
   Coproporphyrinogen III + 2 S-Adenosyl-L-methionine => 2 CO2 + 2 5'-Deoxyadenosine + 2 L-Methionine + Protoporphyrinogen IX  (cytosol)
   Genes: TD01GL003810 or TD01GL003044

3. Ferrochelatase
   Fe2+ + Protoporphyrin => Protoheme + 2 H+  (cytosol)
   Genes: TD01GL002646